Pathway: Nitrogen cycle - Rhizobium sp. SRDI969
KEGG pathway rhis01310
Organism: Rhizobium sp. SRDI969 (Prokaryotes > Bacteria > Alphaproteobacteria > Rhizobium)
The steps and any description are KEGG's general ones. This genome's genes are matched to them by orthology.
Only part of this genome's gene assignments is listed here.
Class: Pathway map

This map is essentially the same as map00910 Nitrogen metabolism, but an emphasis here is how chemical compounds are transformed as a biogeochemical cycle and how different microorganisms are involved in specific transformation processes represented by KEGG module M numbers. They include: nitrogen fixation of converting atmospheric nitrogen to ammonia by diazotrophs, such as Rhizobium and Klebsiella, nitrification or oxidation of ammonia to nitrite and nitrate by denitrifying bacteria, such as Nitrosospira, denitrification or reduction of nitrate ultimately to molecular nitrogen by denitrifying bacteria, such as Pseudomonas, dissimilatory nitrate reduction from nitrate to ammonia by many bacteria including Enterobacteria, and annamox or anaerobic ammonium oxidation for conversion of nitrite and ammonium ion directly to molecular nitrogen by certain Planctomycetota. In the nitrogen cycle, eukaryotes are involved only in the energy-consuming assimilatory nitrate reduction. More details of organism groups responsible for each transformation step can be viewed from Taxonomy mapping.

Assimilatory nitrate reduction, nitrate => ammonia (module M00531, complete in this genome):
Step 1: Nitrate => Nitrite. Nitrite + Acceptor + H2O <=> Nitrate + Reduced acceptor (R00798, EC 1.7.99.-). Catalysed by nitrate reductase (cytochrome): napA (N2A41_29220).
Step 2: Nitrite => Ammonia. Ammonia + 3 NAD+ + 2 H2O <=> Nitrite + 3 NADH + 3 H+ (R00787, EC 1.7.1.4). Catalysed by nitrite reductase [NAD(P)H] large subunit: nirB (N2A41_08355). Alternatively: Ammonia + 3 NADP+ + 2 H2O <=> Nitrite + 3 NADPH + 3 H+ (R00789, EC 1.7.1.4). Catalysed by nitrite reductase [NAD(P)H] large subunit: nirB.

Denitrification, nitrate => nitrogen (module M00529, partly present):
Step 1: Nitrate => Nitrite. Reaction R00798 (napA), as in step 1 of module M00531.
- Alternative to step 1: Nitrate => Nitrite. 2 Ferrocytochrome + Nitrate <=> 2 Ferricytochrome + Nitrite + H2O (R03071, EC 1.9.6.1). Catalysed by nitrate reductase (cytochrome): napA.
Step 2: Nitrite => Nitric oxide. Nitric oxide + H2O + Ferricytochrome c <=> Nitrite + Ferrocytochrome c + H+ (R00783, EC 1.7.2.1). Catalysed by nitrite reductase (NO-forming): nirK (N2A41_29400). Alternatively: Nitric oxide + H2O + Oxidized azurin <=> Nitrite + Reduced azurin + H+ (R00785, EC 1.7.2.1). Catalysed by nitrite reductase (NO-forming): nirK.
Step 3: Nitric oxide => Nitrous oxide. Reaction R00294.
Step 4: Nitrous oxide => Nitrogen. Nitrogen + 2 Ferricytochrome c + H2O <=> Nitrous oxide + 2 Ferrocytochrome c + 2 H+ (R02804, EC 1.7.2.4). Catalysed by nitrous-oxide reductase: nosZ (N2A41_29270).

Further reactions:
- Nitrogen => Ammonia. 16 ATP + Nitrogen + 8 Reduced ferredoxin + 8 H+ + 16 H2O <=> 16 Orthophosphate + 16 ADP + 8 Oxidized ferredoxin + 2 Ammonia + Hydrogen (R05185, EC 1.18.6.1). Catalysed by nitrogenase molybdenum-iron protein alpha chain: nifD (N2A41_19575); nitrogenase iron protein NifH: nifH (N2A41_19570).

Modules complete in this genome:
- Assimilatory nitrate reduction, nitrate => ammonia (M00531)
